469618.10 (emmamglass/PATHGENN): Methane metabolism
Organism: Fusobacterium varium ATCC 27725
11 reactions and 16 genes.
The model file names no subsystems; reactions are grouped by the subsystem or pathway that their identifiers have in BiGG, VMH, KEGG or MetaCyc, so a group may be only a fragment of its pathway.
Identifiers like ful:C4N20_13920 are KEGG genes, often of other species, which seem to stand in for this genome's matching genes.

1. (R)-2-phospho-3-sulfolactate phosphohydrolase (rxn04036_c), EC 3.1.3.71
   (2R)-Phosphosulfolactate + H2O → (2R)-3-Sulfolactate + Phosphate  (cytosol)
   Genes: ful:C4N20_13920

2. 5,10-methylenetetrahydromethanopterin:glycine hydroxymethyltransferase (rxn15964_c), EC 2.1.2.-, 2.1.2.1
   H4MPT + L-Serine ⇌ 5,10-Methylenetetrahydromethanopterin + H2O + Glycine  (cytosol)
   Genes: fva:FV113G1_26480

3. Fructose-Bisphosphate Aldolase, Putative (rxn31335_c), EC 4.1.2.13
   Glycerone-phosphate + Glyceraldehyde3-phosphate ⇌ D-fructose-1,6-bisphosphate  (cytosol)
   Genes: dov:DSCO28_33870 or fva:FV113G1_22930 or ful:C4N20_04200 or fva:FV113G1_02330

4. Fructose-1,6-Bisphosphatase, Putative / D-Fructose-1,6-Bisphosphate 1-Phosphohydrolase, Putative / Fbpase, Putative (rxn31218_c), EC 3.1.3.11
   D-fructose-1,6-bisphosphate + H2O ⇌ Phosphate + D-fructose-6-phosphate  (cytosol)
   Genes: fva:FV113G1_10480 or fva:FV113G1_27730

5. Phosphofructokinase (rxn34257_c), EC 2.7.1.11
   ATP + D-fructose-6-phosphate ⇌ ADP + H+ + D-fructose-1,6-bisphosphate  (cytosol)
   Genes: fva:FV113G1_07120

6. D-Arabino-Hex-3-Ulose-6-Phosphate Isomerase (rxn03644_c), EC 5.3.1.27
   D-arabino-6-Phospho-hex-3-ulose ⇌ D-fructose-6-phosphate  (cytosol)
   Genes: mfv:Mfer_1158

7. S-FORMYLGLUTATHIONE-HYDROLASE-RXN (rxn38706_c), EC 3.1.2.12
   S-Formylglutathione + H2O ⇌ GSH + Formate + H+  (cytosol)
   Genes: hax:BALOs_0357

8. Formate dehydrogenase (NADP+) (rxn33750_c), EC 1.17.1.10, 1.2.1.43
   NADP + Formate → NADPH + CO2  (cytosol)
   Genes: dej:AWY79_10930 or dgi:Desgi_0792

9. rxn07849 (rxn07849_c), EC 1.2.99.5
   Formylmethanofuran + H2O ⇌ Methanofuran + Formate  (cytosol)
   Genes: dsa:Desal_2666

10. (2S)-Lactyl-2-Diphospho-5'-Guanosine:7,8-Didemethyl-8-Hydroxy-5-Deazariboflavin Lactylphosphotransferase (rxn16235_c), EC 2.7.8.28
   7,8-didemethyl-8-hydroxy-5-deazariboflavin + lactyl-(2)-diphospho-(5')-guanosine → 10-[(2S,3S,4R)-5-{[(1S)-1-carboxylatoethyl phosphonato]oxy}-2,3,4-trihydroxypentyl]-8-hydroxy- 2,4-dioxo-2H,3H,4H,10H-pyrimido[4,5-b]quinolin-3-ide + H+ + GMP  (cytosol)
   Genes: mvu:Metvu_0809

11. Coenzyme B:coenzyme M:methanophenazine oxidoreductase (rxn03126_c), EC 1.8.98.1
   CoM-S-S-CoB + Dihydromethanophenazine ⇌ HTP + Methanophenazine + CoM  (cytosol)
   Genes: barc:AOA65_1721

Genes: dej:AWY79_10930, dgi:Desgi_0792, ful:C4N20_13920, fva:FV113G1_10480, fva:FV113G1_27730, fva:FV113G1_26480, fva:FV113G1_07120, dov:DSCO28_33870, fva:FV113G1_22930, ful:C4N20_04200, fva:FV113G1_02330, hax:BALOs_0357, mvu:Metvu_0809, barc:AOA65_1721, mfv:Mfer_1158, dsa:Desal_2666